oxygenic photosynthesis in Phaseolus vulgaris
Subsystem of Phaseolus_vulgaris_SEED_model (dengxiao01/model_contorl), a genome-scale metabolic model of Phaseolus vulgaris. It holds 5 reactions and 20 genes.
The model file names no subsystems; reactions are grouped by the subsystem or pathway that their identifiers have in BiGG, VMH, KEGG or MetaCyc, so a group may be only a fragment of its pathway.

1. TPNH ferredoxin reductase (rxn17196_c0), EC 1.18.1.2
   NADP + H+ + 2 Reduced-ferredoxins => NADPH + 2 Oxidized-ferredoxins  (cytosol_0)
   Genes: Phvul.006G128400.1 or Phvul.003G263200.1 or Phvul.002G108000.1

2. TPNH ferredoxin reductase d0 (rxn17196_d0), EC 1.18.1.2
   NADP + H+ + 2 Reduced-ferredoxins => NADPH + 2 Oxidized-ferredoxins  (stroma_0)
   Genes: Phvul.006G128400.1 or Phvul.003G263200.1 or Phvul.002G108000.1

3. plastoquinol plastocyanin reductase (rxn20595_c0), EC 1.10.9.1, 1.10.99.1
   2 Oxidized-Plastocyanins + (all-E)-2,3-dimethyl-5-(3,7,11,15,19,23,27,31,35-nonamethyl-2,6,10,14,18,22,26,30,34-hexatricontanonaenyl)-1,4-benzenediol => 2 H+ + (all-E)-2,3-dimethyl-5-(3,7,11,15,19,23,27,31,35-nonamethyl-2,6,10,14,18,22,26,30,34-hexatricontanonaenyl)-2,5-cyclohexadiene-1-4-dione + 2 Plastocyanin-Reduced  (cytosol_0)
   Genes: Phvul.005G109400.1 or Phvul.007G025000.1 or Phvul.003G093900.1

4. plastoquinol plastocyanin reductase d0 (rxn20595_d0), EC 1.10.9.1, 1.10.99.1
   2 Oxidized-Plastocyanins + (all-E)-2,3-dimethyl-5-(3,7,11,15,19,23,27,31,35-nonamethyl-2,6,10,14,18,22,26,30,34-hexatricontanonaenyl)-1,4-benzenediol => 2 H+ + (all-E)-2,3-dimethyl-5-(3,7,11,15,19,23,27,31,35-nonamethyl-2,6,10,14,18,22,26,30,34-hexatricontanonaenyl)-2,5-cyclohexadiene-1-4-dione + 2 Plastocyanin-Reduced  (stroma_0)
   Genes: Phvul.005G109400.1 or Phvul.007G025000.1 or Phvul.003G093900.1

5. H2O:plastoquinone reductase (light-dependent) (rxn20632_d0), EC 1.10.3.9
   2 H2O + 4 hn + 2 (all-E)-2,3-dimethyl-5-(3,7,11,15,19,23,27,31,35-nonamethyl-2,6,10,14,18,22,26,30,34-hexatricontanonaenyl)-2,5-cyclohexadiene-1-4-dione => O2 + 2 (all-E)-2,3-dimethyl-5-(3,7,11,15,19,23,27,31,35-nonamethyl-2,6,10,14,18,22,26,30,34-hexatricontanonaenyl)-1,4-benzenediol  (stroma_0)
   Genes: Phvul.005G055200.1 or Phvul.009G125100.1 or Phvul.008G292600.1 or (Phvul.003G249800.1 or Phvul.002G024000.1) or (Phvul.003G247600.1 or Phvul.008G196500.1) or Phvul.010G052300.1 or (Phvul.007G177300.1 or Phvul.001G157100.1) or Phvul.010G069000.1 or Phvul.011G029800.1 or Phvul.009G116200.1 or Phvul.009G011900.1

Genes: Phvul.006G128400.1, Phvul.003G263200.1, Phvul.002G108000.1, Phvul.005G109400.1, Phvul.007G025000.1, Phvul.003G093900.1, Phvul.005G055200.1, Phvul.009G125100.1, Phvul.008G292600.1, Phvul.003G249800.1, Phvul.002G024000.1, Phvul.003G247600.1, Phvul.008G196500.1, Phvul.010G052300.1, Phvul.007G177300.1, Phvul.001G157100.1, Phvul.010G069000.1, Phvul.011G029800.1, Phvul.009G116200.1, Phvul.009G011900.1